One subsystem of AGORA2 Streptococcus pneumoniae GA17484, a genome-scale metabolic model of Streptococcus pneumoniae GA17484, version 2.01: 11 reactions and 12 genes.

1. 3-deoxy-D-arabino-heptulosonate 7-phosphate synthetase, EC 4.1.2.15
   D-Erythrose 4-phosphate + H2O + Phosphoenolpyruvate -> 2-Dehydro-3-deoxy-D-arabino-heptonate 7-phosphate + phosphate  (cytosol)
   Genes: unknown gene and (CN38_RS07835 or CN38_RS07830) and unknown gene
   MetaNetX MNXR1486

2. 3-dehydroquinate synthase, EC 4.2.3.4
   2-Dehydro-3-deoxy-D-arabino-heptonate 7-phosphate -> 3-Dehydroquinate + phosphate  (cytosol)
   Genes: CN38_RS11120
   MetaNetX MNXR1594

3. 3-dehydroquinate dehydratase, irreversible, EC 4.2.1.10
   3-Dehydroquinate -> 3-Dehydroshikimate + H2O  (cytosol)
   Genes: CN38_RS11130
   MetaNetX MNXR55233

4. shikimate dehydrogenase, EC 1.1.1.25
   3-Dehydroshikimate + H+ + NADPH <-> NADP+ + Shikimate  (cytosol)
   Genes: CN38_RS11125
   MetaNetX MNXR55917

5. shikimate kinase, EC 2.7.1.71
   ATP + Shikimate -> ADP + H+ + Shikimate 5-phosphate  (cytosol)
   Genes: 760788.3.1646_1.peg
   MetaNetX MNXR4842

6. 3-phosphoshikimate 1-carboxyvinyltransferase, EC 2.5.1.19
   Phosphoenolpyruvate + Shikimate 5-phosphate <-> 5-O-(1-Carboxyvinyl)-3-phosphoshikimate + phosphate  (cytosol)
   Genes: 760788.3.1647.peg
   MetaNetX MNXR4464

7. chorismate synthase, EC 4.2.3.5
   5-O-(1-Carboxyvinyl)-3-phosphoshikimate -> chorismate + phosphate  (cytosol)
   Genes: 760788.3.1650_9.peg
   MetaNetX MNXR1160

8. chorismate mutase, EC 5.4.99.5
   chorismate -> Prephenate  (cytosol)
   Genes: 760788.3.1619_10.peg
   MetaNetX MNXR1159

9. L-arogenate:2-oxoglutarate aminotransferase, EC 2.6.1.57
   L-Arogenate + Oxaloacetate <-> L-aspartate + Prephenate  (cytosol)
   Genes: 760788.3.1126_21.peg or 760788.3.22_18.peg
   MetaNetX MNXR8691

10. prephenate dehydratase, EC 4.2.1.51
   H+ + Prephenate -> CO2 + H2O + keto-phenylpyruvate  (cytosol)
   Genes: 760788.3.1645_13.peg
   MetaNetX MNXR4404

11. Phenylalanine Transaminase, EC 2.6.1.1, 2.6.1.42, 2.6.1.5, 2.6.1.57, 2.6.1.58, 2.6.1.9
   2-Oxoglutarate + L-phenylalanine <-> L-glutamate + keto-phenylpyruvate  (cytosol)
   Genes: 760788.3.1126_21.peg or 760788.3.22_18.peg
   Rhea 25155; KEGG R00694; MetaNetX MNXR102631

Subsystem: Phenylalanine metabolism